AGORA2 Escherichia coli STEC C165 02: Transport, periplasmatic (part 4 of 6)
Organism: Escherichia coli STEC C165 02
1131 reactions.

564. Glycerol 3-phosphate diffusion extracellular to periplasm (GLYC3Ptex)
   Glycerol 3-phosphate [extracellular space] ⇌ Glycerol 3-phosphate [periplasm]

565. sn-Glycerol 3-phosphate transport via ABC system, periplasmatic (GLYC3Pabcpp), EC 3.6.3.20
   ATP [cytosol] + Glycerol 3-phosphate [periplasm] + H2O [cytosol] → ADP [cytosol] + Glycerol 3-phosphate [cytosol] + H+ [cytosol] + phosphate [cytosol]

566. glycerol-3-phosphate transport in via proton symport irreversible, periplasmatic (GLYC3Ptipp)
   Glycerol 3-phosphate [periplasm] + H+ [periplasm] → Glycerol 3-phosphate [cytosol] + H+ [cytosol]

567. glycolate diffusion extracellular to periplasm (GLYCLTtex)
   glycolate [extracellular space] ⇌ glycolate [periplasm]

568. glycolate transport via proton symport, reversible, periplasmatic (GLYCLTt2rpp)
   glycolate [periplasm] + H+ [periplasm] ⇌ glycolate [cytosol] + H+ [cytosol]

569. Gly-Cys diffusion extracellular to periplasm (GLYCYStex)
   Gly-Cys [extracellular space] ⇌ Gly-Cys [periplasm]

570. Gly-Cys ABC transporter, periplasmatic (GLYCYSabcpp)
   ATP [cytosol] + Gly-Cys [periplasm] + H2O [cytosol] → ADP [cytosol] + Gly-Cys [cytosol] + H+ [cytosol] + phosphate [cytosol]

571. Glycerol diffusion extracellular to periplasm (GLYCtex)
   Glycerol [extracellular space] ⇌ Glycerol [periplasm]

572. Glycerol Transport via Channel, periplasmatic (GLYCtpp)
   Glycerol [cytosol] ⇌ Glycerol [periplasm]

573. Glycyl-L-glutamine diffusion extracellular to periplasm (GLYGLNtex)
   Glycyl-L-glutamine [extracellular space] ⇌ Glycyl-L-glutamine [periplasm]

574. Glycyl-L-glutamine transport via ABC system, periplasmatic (GLYGLNabcpp)
   ATP [cytosol] + Glycyl-L-glutamine [periplasm] + H2O [cytosol] → ADP [cytosol] + Glycyl-L-glutamine [cytosol] + H+ [cytosol] + phosphate [cytosol]

575. Glycyl-L-glutamate diffusion extracellular to periplasm (GLYGLUtex)
   Glycyl-L-glutamate [extracellular space] ⇌ Glycyl-L-glutamate [periplasm]

576. Glycyl-L-glutamate transport via ABC system, periplasmatic (GLYGLUabcpp)
   ATP [cytosol] + Glycyl-L-glutamate [periplasm] + H2O [cytosol] → ADP [cytosol] + Glycyl-L-glutamate [cytosol] + H+ [cytosol] + phosphate [cytosol]

577. Glycylleucine diffusion extracellular to periplasm (GLYLEUtex)
   Glycylleucine [extracellular space] ⇌ Glycylleucine [periplasm]

578. Transport of Glycylleucine by the Apical Pept1 Amino Acid Transporters, periplasmatic (GLYLEUPEPT1tcpp)
   Glycylleucine [periplasm] + H+ [periplasm] → Glycylleucine [cytosol] + H+ [cytosol]

579. Glycyl-L-methionine diffusion extracellular to periplasm (GLYMETtex)
   Glycyl-L-methionine [extracellular space] ⇌ Glycyl-L-methionine [periplasm]

580. Glycyl-L-methionine transport via ABC system, periplasmatic (GLYMETabcpp)
   ATP [cytosol] + Glycyl-L-methionine [periplasm] + H2O [cytosol] → ADP [cytosol] + Glycyl-L-methionine [cytosol] + H+ [cytosol] + phosphate [cytosol]

581. Glycylphenylalanine diffusion extracellular to periplasm (GLYPHEtex)
   Glycylphenylalanine [extracellular space] ⇌ Glycylphenylalanine [periplasm]

582. Glycyl-L-phenylalanine transport via ABC system, periplasmatic (GLYPHEabcpp)
   ATP [cytosol] + Glycylphenylalanine [periplasm] + H2O [cytosol] → ADP [cytosol] + Glycylphenylalanine [cytosol] + H+ [cytosol] + phosphate [cytosol]

583. Glycylproline diffusion extracellular to periplasm (GLYPROtex)
   Glycylproline [extracellular space] ⇌ Glycylproline [periplasm]

584. Glycyl-L-proline transport via ABC system, periplasmatic (GLYPROabcpp)
   ATP [cytosol] + Glycylproline [periplasm] + H2O [cytosol] → ADP [cytosol] + Glycylproline [cytosol] + H+ [cytosol] + phosphate [cytosol]

585. Glycyl-L-tyrosine diffusion extracellular to periplasm (GLYTYRtex)
   Glycyl-L-tyrosine [extracellular space] ⇌ Glycyl-L-tyrosine [periplasm]

586. Glycyl-L-tyrosine transport via ABC system, periplasmatic (GLYTYRabcpp)
   ATP [cytosol] + Glycyl-L-tyrosine [periplasm] + H2O [cytosol] → ADP [cytosol] + Glycyl-L-tyrosine [cytosol] + H+ [cytosol] + phosphate [cytosol]

587. Glycine diffusion extracellular to periplasm (GLYtex)
   Glycine [extracellular space] ⇌ Glycine [periplasm]

588. Glycine Reversible Transport via Proton Symport, periplasmatic (GLYt2rpp)
   Glycine [periplasm] + H+ [periplasm] ⇌ Glycine [cytosol] + H+ [cytosol]

589. Gemfibrozil 1-O-Beta-Glucuronide diffusion extracellular to periplasm (GMFL_GLCtex)
   Gemfibrozil 1-O-Beta-Glucuronide [extracellular space] ⇌ Gemfibrozil 1-O-Beta-Glucuronide [periplasm]

590. Glucuronate transport in via proton symport Gemfibrozil 1-O-Beta-Glucuronide, periplasmatic (GMFL_GLCt2pp)
   Gemfibrozil 1-O-Beta-Glucuronide [periplasm] + H+ [periplasm] → Gemfibrozil 1-O-Beta-Glucuronide [cytosol] + H+ [cytosol]

591. M3 Glucuronide diffusion extracellular to periplasm (GMFL_MIII_GLCtex)
   M3 Glucuronide [extracellular space] ⇌ M3 Glucuronide [periplasm]

592. Glucuronate transport in via proton symport M3 Glucuronide, periplasmatic (GMFL_MIII_GLCt2pp)
   M3 Glucuronide [periplasm] + H+ [periplasm] → M3 Glucuronide [cytosol] + H+ [cytosol]

593. beta-glucuronidase reaction product export Gemfibrozil M3 (Benzoic Acid Metabolite), periplasmatic (GMFL_MIIItepp)
   Gemfibrozil M3 (Benzoic Acid Metabolite) [cytosol] → Gemfibrozil M3 (Benzoic Acid Metabolite) [periplasm]

594. Gemfibrozil M3 (Benzoic Acid Metabolite) diffusion extracellular to periplasm (GMFL_MIIItex)
   Gemfibrozil M3 (Benzoic Acid Metabolite) [extracellular space] ⇌ Gemfibrozil M3 (Benzoic Acid Metabolite) [periplasm]

595. M2 Glucuronide diffusion extracellular to periplasm (GMFL_MII_GLCtex)
   M2 Glucuronide [extracellular space] ⇌ M2 Glucuronide [periplasm]

596. Glucuronate transport in via proton symport M2 Glucuronide, periplasmatic (GMFL_MII_GLCt2pp)
   M2 Glucuronide [periplasm] + H+ [periplasm] → M2 Glucuronide [cytosol] + H+ [cytosol]

597. beta-glucuronidase reaction product export Gemfibrozil M2 (Benzyl Alcohol Metabolite), periplasmatic (GMFL_MIItepp)
   Gemfibrozil M2 (Benzyl Alcohol Metabolite) [cytosol] → Gemfibrozil M2 (Benzyl Alcohol Metabolite) [periplasm]

598. Gemfibrozil M2 (Benzyl Alcohol Metabolite) diffusion extracellular to periplasm (GMFL_MIItex)
   Gemfibrozil M2 (Benzyl Alcohol Metabolite) [extracellular space] ⇌ Gemfibrozil M2 (Benzyl Alcohol Metabolite) [periplasm]

599. M1 Glucuronide diffusion extracellular to periplasm (GMFL_MI_GLCtex)
   M1 Glucuronide [extracellular space] ⇌ M1 Glucuronide [periplasm]

600. Glucuronate transport in via proton symport M1 Glucuronide, periplasmatic (GMFL_MI_GLCt2pp)
   M1 Glucuronide [periplasm] + H+ [periplasm] → M1 Glucuronide [cytosol] + H+ [cytosol]

601. beta-glucuronidase reaction product export Gemfibrozil M1 (4-Ring Hydroxylated Metabolite), periplasmatic (GMFL_MItepp)
   Gemfibrozil M1 (4-Ring Hydroxylated Metabolite) [cytosol] → Gemfibrozil M1 (4-Ring Hydroxylated Metabolite) [periplasm]

602. Gemfibrozil M1 (4-Ring Hydroxylated Metabolite) diffusion extracellular to periplasm (GMFL_MItex)
   Gemfibrozil M1 (4-Ring Hydroxylated Metabolite) [extracellular space] ⇌ Gemfibrozil M1 (4-Ring Hydroxylated Metabolite) [periplasm]

603. beta-glucuronidase reaction product export Gemfibrozil, periplasmatic (GMFLtepp)
   Gemfibrozil [cytosol] → Gemfibrozil [periplasm]

604. Gemfibrozil diffusion extracellular to periplasm (GMFLtex)
   Gemfibrozil [extracellular space] ⇌ Gemfibrozil [periplasm]

605. Guanosine diffusion extracellular to periplasm (GSNtex)
   Guanosine [extracellular space] ⇌ Guanosine [periplasm]

606. Guanosine Transport in via Proton Symport Reversible, periplasmatic (GSNt2rpp)
   Guanosine [periplasm] + H+ [periplasm] ⇌ Guanosine [cytosol] + H+ [cytosol]

607. glucuronide-thiomethyl-acetaminophen conjugate diffusion extracellular to periplasm (GTACMPtex)
   glucuronide-thiomethyl-acetaminophen conjugate [extracellular space] ⇌ glucuronide-thiomethyl-acetaminophen conjugate [periplasm]

608. Glucuronate transport in via proton symport glucuronide-thiomethyl-acetaminophen conjugate, periplasmatic (GTACMPt2pp)
   glucuronide-thiomethyl-acetaminophen conjugate [periplasm] + H+ [periplasm] → glucuronide-thiomethyl-acetaminophen conjugate [cytosol] + H+ [cytosol]

609. Water diffusion extracellular to periplasm (H2Otex)
   H2O [extracellular space] ⇌ H2O [periplasm]

610. H2O Transport via Diffusion, periplasmatic (H2Otpp)
   H2O [periplasm] ⇌ H2O [cytosol]

611. hydrogen transport, periplasmatic (H2tdpp)
   Hydrogen [cytosol] ⇌ Hydrogen [periplasm]

612. Hydrogen diffusion extracellular to periplasm (H2tex)
   Hydrogen [extracellular space] ⇌ Hydrogen [periplasm]

613. Hexadecanoate (n-C16:0) diffusion extracellular to periplasm (HDCAtex)
   Hexadecanoate (n-C16:0) [extracellular space] ⇌ Hexadecanoate (n-C16:0) [periplasm]

614. Hexadecanoate transport via proton symport, periplasmatic (HDCAt2pp)
   H+ [periplasm] + Hexadecanoate (n-C16:0) [periplasm] → H+ [cytosol] + Hexadecanoate (n-C16:0) [cytosol]

615. hexanesulfonate diffusion extracellular to periplasm (HEXStex)
   hexanesulfonate [extracellular space] ⇌ hexanesulfonate [periplasm]

616. hexanesulfonate transport via ABC system, periplasmatic (HEXSabcpp)
   ATP [cytosol] + H2O [cytosol] + hexanesulfonate [periplasm] → ADP [cytosol] + H+ [cytosol] + hexanesulfonate [cytosol] + phosphate [cytosol]

617. Mercury (Hg+2) ABC transporter, periplasmatic (HG2abcpp)
   ATP [cytosol] + H2O [cytosol] + Hg2+ [cytosol] → ADP [cytosol] + H+ [cytosol] + Hg2+ [periplasm] + phosphate [cytosol]

618. Hg2+ diffusion extracellular to periplasm (HG2tex)
   Hg2+ [extracellular space] ⇌ Hg2+ [periplasm]

619. L-histidine diffusion extracellular to periplasm (HIS_Ltex)
   L-histidine [extracellular space] ⇌ L-histidine [periplasm]

620. Transport of L-Histidine by Y+ Transporter, periplasmatic (HISCAT1pp)
   L-histidine [cytosol] ⇌ L-histidine [periplasm]

621. L-histidine transport via ABC system, periplasmatic (HISabcpp), EC 3.6.3.21
   ATP [cytosol] + H2O [cytosol] + L-histidine [periplasm] → ADP [cytosol] + H+ [cytosol] + L-histidine [cytosol] + phosphate [cytosol]

622. L histidine transport in via proton symport, periplasmatic (HISt2pp)
   H+ [periplasm] + L-histidine [periplasm] → H+ [cytosol] + L-histidine [cytosol]

623. Hesperetin 3,7-Diglucuronide diffusion extracellular to periplasm (HST_37_DIGLCtex)
   Hesperetin 3,7-Diglucuronide [extracellular space] ⇌ Hesperetin 3,7-Diglucuronide [periplasm]

624. Glucuronate transport in via proton symport Hesperetin 3 7-Diglucuronide, periplasmatic (HST_37_DIGLCt2pp)
   H+ [periplasm] + Hesperetin 3,7-Diglucuronide [periplasm] → H+ [cytosol] + Hesperetin 3,7-Diglucuronide [cytosol]

625. Hesperetin 3-O-Glucuronide 7-Sulfate diffusion extracellular to periplasm (HST_3GLC_7Stex)
   Hesperetin 3-O-Glucuronide 7-Sulfate [extracellular space] ⇌ Hesperetin 3-O-Glucuronide 7-Sulfate [periplasm]

626. Glucuronate transport in via proton symport Hesperetin 3-O-Glucuronide 7-Sulfate, periplasmatic (HST_3GLC_7St2pp)
   H+ [periplasm] + Hesperetin 3-O-Glucuronide 7-Sulfate [periplasm] → H+ [cytosol] + Hesperetin 3-O-Glucuronide 7-Sulfate [cytosol]

627. Hesperetin 3-O-Glucuronide (Aglycone Of Hesperidin) diffusion extracellular to periplasm (HST_3_GLCtex)
   Hesperetin 3-O-Glucuronide (Aglycone Of Hesperidin) [extracellular space] ⇌ Hesperetin 3-O-Glucuronide (Aglycone Of Hesperidin) [periplasm]

628. Glucuronate transport in via proton symport Hesperetin 3-O-Glucuronide (Aglycone Of Hesperidin), periplasmatic (HST_3_GLCt2pp)
   H+ [periplasm] + Hesperetin 3-O-Glucuronide (Aglycone Of Hesperidin) [periplasm] → H+ [cytosol] + Hesperetin 3-O-Glucuronide (Aglycone Of Hesperidin) [cytosol]

629. beta-glucuronidase reaction product export Hesperetin 3-O-Glucuronide (Aglycone Of Hesperidin), periplasmatic (HST_3_GLCtepp)
   Hesperetin 3-O-Glucuronide (Aglycone Of Hesperidin) [cytosol] → Hesperetin 3-O-Glucuronide (Aglycone Of Hesperidin) [periplasm]

630. beta-glucuronidase reaction product export Hesperetin 3-O-Sulfate, periplasmatic (HST_3_Stepp)
   Hesperetin 3-O-Sulfate [cytosol] → Hesperetin 3-O-Sulfate [periplasm]

631. Hesperetin 3-O-Sulfate diffusion extracellular to periplasm (HST_3_Stex)
   Hesperetin 3-O-Sulfate [extracellular space] ⇌ Hesperetin 3-O-Sulfate [periplasm]

632. Hesperetin 7-O-Glucuronide 3-Sulfate diffusion extracellular to periplasm (HST_7GLC_3Stex)
   Hesperetin 7-O-Glucuronide 3-Sulfate [extracellular space] ⇌ Hesperetin 7-O-Glucuronide 3-Sulfate [periplasm]

633. Glucuronate transport in via proton symport Hesperetin 7-O-Glucuronide 3-Sulfate, periplasmatic (HST_7GLC_3St2pp)
   H+ [periplasm] + Hesperetin 7-O-Glucuronide 3-Sulfate [periplasm] → H+ [cytosol] + Hesperetin 7-O-Glucuronide 3-Sulfate [cytosol]

634. Hesperetin 7-O-Glucuronide (Aglycone Of Hesperidin) diffusion extracellular to periplasm (HST_7_GLCtex)
   Hesperetin 7-O-Glucuronide (Aglycone Of Hesperidin) [extracellular space] ⇌ Hesperetin 7-O-Glucuronide (Aglycone Of Hesperidin) [periplasm]

635. Glucuronate transport in via proton symport Hesperetin 7-O-Glucuronide (Aglycone Of Hesperidin), periplasmatic (HST_7_GLCt2pp)
   H+ [periplasm] + Hesperetin 7-O-Glucuronide (Aglycone Of Hesperidin) [periplasm] → H+ [cytosol] + Hesperetin 7-O-Glucuronide (Aglycone Of Hesperidin) [cytosol]

636. beta-glucuronidase reaction product export Hesperetin 7-O-Glucuronide (Aglycone Of Hesperidin), periplasmatic (HST_7_GLCtepp)
   Hesperetin 7-O-Glucuronide (Aglycone Of Hesperidin) [cytosol] → Hesperetin 7-O-Glucuronide (Aglycone Of Hesperidin) [periplasm]

637. beta-glucuronidase reaction product export Hesperetin 7-O-Sulfate, periplasmatic (HST_7_Stepp)
   Hesperetin 7-O-Sulfate [cytosol] → Hesperetin 7-O-Sulfate [periplasm]

638. Hesperetin 7-O-Sulfate diffusion extracellular to periplasm (HST_7_Stex)
   Hesperetin 7-O-Sulfate [extracellular space] ⇌ Hesperetin 7-O-Sulfate [periplasm]

639. beta-glucuronidase reaction product export Hesperetin, periplasmatic (HSTtepp)
   Hesperetin [cytosol] → Hesperetin [periplasm]

640. Hesperetin diffusion extracellular to periplasm (HSTtex)
   Hesperetin [extracellular space] ⇌ Hesperetin [periplasm]

641. Hypoxanthine diffusion extracellular to periplasm (HXANtex)
   Hypoxanthine [extracellular space] ⇌ Hypoxanthine [periplasm]

642. Hypoxanthine transport irreversible, periplasmatic (HYXNtipp)
   Hypoxanthine [periplasm] → Hypoxanthine [cytosol]

643. proton diffusion extracellular to periplasm (Htex)
   H+ [extracellular space] ⇌ H+ [periplasm]

644. ibuprofen acyl glucuronide diffusion extracellular to periplasm (IBUPGLUCtex)
   ibuprofen acyl glucuronide [extracellular space] ⇌ ibuprofen acyl glucuronide [periplasm]

645. Glucuronate transport in via proton symport ibuprofen acyl glucuronide, periplasmatic (IBUPGLUCt2pp)
   H+ [periplasm] + ibuprofen acyl glucuronide [periplasm] → H+ [cytosol] + ibuprofen acyl glucuronide [cytosol]

646. beta-glucuronidase reaction product export ibuprofen-S, periplasmatic (IBUP_Stepp)
   ibuprofen-S [cytosol] → ibuprofen-S [periplasm]

647. ibuprofen-S diffusion extracellular to periplasm (IBUP_Stex)
   ibuprofen-S [extracellular space] ⇌ ibuprofen-S [periplasm]

648. L-Idonate diffusion extracellular to periplasm (IDON_Ltex)
   L-Idonate [extracellular space] ⇌ L-Idonate [periplasm]

649. L-idonate transport via proton symport, reversible, periplasmatic (IDONt2rpp), EC 3.6.3
   H+ [periplasm] + L-Idonate [periplasm] ⇌ H+ [cytosol] + L-Idonate [cytosol]

650. L-isoleucine diffusion extracellular to periplasm (ILE_Ltex)
   L-isoleucine [extracellular space] ⇌ L-isoleucine [periplasm]

651. L-isoleucine transport via ABC system, periplasmatic (ILEabcpp)
   ATP [cytosol] + H2O [cytosol] + L-isoleucine [periplasm] → ADP [cytosol] + H+ [cytosol] + L-isoleucine [cytosol] + phosphate [cytosol]

652. L-isoleucine reversible transport via proton symport, periplasmatic (ILEt2rpp)
   H+ [periplasm] + L-isoleucine [periplasm] ⇌ H+ [cytosol] + L-isoleucine [cytosol]

653. Indomethacin Glucuronide diffusion extracellular to periplasm (IMN_GLCtex)
   Indomethacin Glucuronide [extracellular space] ⇌ Indomethacin Glucuronide [periplasm]

654. Glucuronate transport in via proton symport Indomethacin Glucuronide, periplasmatic (IMN_GLCt2pp)
   H+ [periplasm] + Indomethacin Glucuronide [periplasm] → H+ [cytosol] + Indomethacin Glucuronide [cytosol]

655. beta-glucuronidase reaction product export Indomethacin, periplasmatic (IMNtepp)
   Indomethacin [cytosol] → Indomethacin [periplasm]

656. Indomethacin diffusion extracellular to periplasm (IMNtex)
   Indomethacin [extracellular space] ⇌ Indomethacin [periplasm]

657. indole-3-acetate diffusion extracellular to periplasm (IND3ACtex)
   indole-3-acetate [extracellular space] ⇌ indole-3-acetate [periplasm]

658. Indole-3-acetate transport in via proton symport reversible, periplasmatic (IND3ACt2rpp)
   H+ [periplasm] + indole-3-acetate [periplasm] ⇌ H+ [cytosol] + indole-3-acetate [cytosol]

659. Indole diffusion extracellular to periplasm (INDOLEtex)
   Indole [extracellular space] ⇌ Indole [periplasm]

660. Indole transport via proton symport, reversible, periplasmatic (INDOLEt2rpp)
   H+ [periplasm] + Indole [periplasm] ⇌ H+ [cytosol] + Indole [cytosol]

661. Inosine diffusion extracellular to periplasm (INStex)
   Inosine [extracellular space] ⇌ Inosine [periplasm]

662. Inosine Transport in via Proton Symport, Reversible, periplasmatic (INSt2pp)
   H+ [periplasm] + Inosine [periplasm] ⇌ H+ [cytosol] + Inosine [cytosol]

663. Indanyl Glucuronide M1 diffusion extracellular to periplasm (INV_M1tex)
   Indanyl Glucuronide M1 [extracellular space] ⇌ Indanyl Glucuronide M1 [periplasm]

664. Glucuronate transport in via proton symport Indanyl Glucuronide M1, periplasmatic (INV_M1t2pp)
   H+ [periplasm] + Indanyl Glucuronide M1 [periplasm] → H+ [cytosol] + Indanyl Glucuronide M1 [cytosol]

665. beta-glucuronidase reaction product export Indinavir, periplasmatic (INVtepp)
   Indinavir [cytosol] → Indinavir [periplasm]

666. Indinavir diffusion extracellular to periplasm (INVtex)
   Indinavir [extracellular space] ⇌ Indinavir [periplasm]

667. Isethionic acid diffusion extracellular to periplasm (ISETACtex)
   Isethionic acid [extracellular space] ⇌ Isethionic acid [periplasm]

668. isethionate transport via ABC system, periplasmatic (ISETACabcpp)
   ATP [cytosol] + H2O [cytosol] + Isethionic acid [periplasm] → ADP [cytosol] + H+ [cytosol] + Isethionic acid [cytosol] + phosphate [cytosol]

669. Isosorbide 5-Mononitrate 2-Beta-D-Glucuronide diffusion extracellular to periplasm (ISOSORBIDE_5MN_GLCtex)
   Isosorbide 5-Mononitrate 2-Beta-D-Glucuronide [extracellular space] ⇌ Isosorbide 5-Mononitrate 2-Beta-D-Glucuronide [periplasm]

670. Glucuronate transport in via proton symport Isosorbide 5-Mononitrate 2-Beta-D-Glucuronide, periplasmatic (ISOSORBIDE_5MN_GLCt2pp)
   H+ [periplasm] + Isosorbide 5-Mononitrate 2-Beta-D-Glucuronide [periplasm] → H+ [cytosol] + Isosorbide 5-Mononitrate 2-Beta-D-Glucuronide [cytosol]

671. beta-glucuronidase reaction product export Isosorbide 5-Mononitrate, periplasmatic (ISOSORBIDE_5MNtepp)
   Isosorbide 5-Mononitrate [cytosol] → Isosorbide 5-Mononitrate [periplasm]

672. Isosorbide 5-Mononitrate  diffusion extracellular to periplasm (ISOSORBIDE_5MNtex)
   Isosorbide 5-Mononitrate [extracellular space] ⇌ Isosorbide 5-Mononitrate [periplasm]

673. Ketoprofen Glucuronide diffusion extracellular to periplasm (KPROFEN_GLCtex)
   Ketoprofen Glucuronide [extracellular space] ⇌ Ketoprofen Glucuronide [periplasm]

674. Glucuronate transport in via proton symport Ketoprofen Glucuronide, periplasmatic (KPROFEN_GLCt2pp)
   H+ [periplasm] + Ketoprofen Glucuronide [periplasm] → H+ [cytosol] + Ketoprofen Glucuronide [cytosol]

675. beta-glucuronidase reaction product export Ketoprofen (2-(3-Benzoylphenyl)Propionic Acid), periplasmatic (KPROFENtepp)
   Ketoprofen (2-(3-Benzoylphenyl)Propionic Acid) [cytosol] → Ketoprofen (2-(3-Benzoylphenyl)Propionic Acid) [periplasm]

676. Ketoprofen (2-(3-Benzoylphenyl)Propionic Acid) diffusion extracellular to periplasm (KPROFENtex)
   Ketoprofen (2-(3-Benzoylphenyl)Propionic Acid) [extracellular space] ⇌ Ketoprofen (2-(3-Benzoylphenyl)Propionic Acid) [periplasm]

677. potassium diffusion extracellular to periplasm (Ktex)
   potassium [extracellular space] ⇌ potassium [periplasm]

678. potassium transport via uniport reversible (facilitated diffusion), periplasmatic (Kt1rpp)
   potassium [periplasm] ⇌ potassium [cytosol]

679. potassium proton antiporter irreversible, periplasmatic (Kt3pp)
   H+ [periplasm] + potassium [cytosol] → H+ [cytosol] + potassium [periplasm]

680. Lactulose diffusion extracellular to periplasm (LACTLtex)
   Lactulose [extracellular space] ⇌ Lactulose [periplasm]

681. Lactulose transport via proton symport, periplasmatic (LACTLtpp)
   H+ [periplasm] + Lactulose [periplasm] ⇌ H+ [cytosol] + Lactulose [cytosol]

682. D-lactate diffusion extracellular to periplasm (LAC_Dtex)
   D-lactate [extracellular space] ⇌ D-lactate [periplasm]

683. D-Lactate Transport via Proton Symport, periplasmatic (D_LACt2pp)
   H+ [periplasm] + D-lactate [periplasm] ⇌ H+ [cytosol] + D-lactate [cytosol]

684. L-lactate diffusion extracellular to periplasm (LAC_Ltex)
   L-lactate [extracellular space] ⇌ L-lactate [periplasm]

685. L-Lactate Reversible Transport via Proton Symport, periplasmatic (L_LACt2rpp)
   H+ [periplasm] + L-lactate [periplasm] ⇌ H+ [cytosol] + L-lactate [cytosol]

686. Lactose diffusion extracellular to periplasm (LCTStex)
   Lactose [extracellular space] ⇌ Lactose [periplasm]

687. lactose transport via ABC system (import), periplasmatic (LCTSabcpp)
   ATP [cytosol] + H2O [cytosol] + Lactose [periplasm] → ADP [cytosol] + H+ [cytosol] + Lactose [cytosol] + phosphate [cytosol]

688. Lactose transport via proton symport, periplasmatic (LCTStpp)
   H+ [periplasm] + Lactose [periplasm] ⇌ H+ [cytosol] + Lactose [cytosol]

689. L-cysteate(1-) diffusion extracellular to periplasm (LCYSTtex)
   L-cysteate(1-) [extracellular space] ⇌ L-cysteate(1-) [periplasm]

690. L-cysteate transport via ABC system, periplasmatic (LCYSTabcpp)
   L-cysteate(1-) [periplasm] + ATP [cytosol] + H2O [cytosol] → L-cysteate(1-) [cytosol] + ADP [cytosol] + H+ [cytosol] + phosphate [cytosol]

691. L-leucine diffusion extracellular to periplasm (LEU_Ltex)
   L-leucine [extracellular space] ⇌ L-leucine [periplasm]

692. L-leucine transport via ABC system, periplasmatic (LEUabcpp)
   ATP [cytosol] + H2O [cytosol] + L-leucine [periplasm] → ADP [cytosol] + H+ [cytosol] + L-leucine [cytosol] + phosphate [cytosol]

693. L-leucine reversible transport via proton symport, periplasmatic (LEUt2rpp)
   H+ [periplasm] + L-leucine [periplasm] ⇌ H+ [cytosol] + L-leucine [cytosol]

694. beta-glucuronidase reaction product export Losartan-E3174/ losartan-M6, periplasmatic (LST4EXPtepp)
   Losartan-E3174/ losartan-M6 [cytosol] → Losartan-E3174/ losartan-M6 [periplasm]

695. Losartan-E3174/ losartan-M6 diffusion extracellular to periplasm (LST4EXPtex)
   Losartan-E3174/ losartan-M6 [extracellular space] ⇌ Losartan-E3174/ losartan-M6 [periplasm]

696. Losartan-N1-glucuronide diffusion extracellular to periplasm (LSTN1GLUCtex)
   Losartan-N1-glucuronide [extracellular space] ⇌ Losartan-N1-glucuronide [periplasm]

697. Glucuronate transport in via proton symport Losartan-N1-glucuronide, periplasmatic (LSTN1GLUCt2pp)
   H+ [periplasm] + Losartan-N1-glucuronide [periplasm] → H+ [cytosol] + Losartan-N1-glucuronide [cytosol]

698. Losartan-M4 (glucuronide derivative) diffusion extracellular to periplasm (LSTNM4tex)
   Losartan-M4 (glucuronide derivative) [extracellular space] ⇌ Losartan-M4 (glucuronide derivative) [periplasm]

699. Glucuronate transport in via proton symport Losartan-M4 (glucuronide derivative), periplasmatic (LSTNM4t2pp)
   H+ [periplasm] + Losartan-M4 (glucuronide derivative) [periplasm] → H+ [cytosol] + Losartan-M4 (glucuronide derivative) [cytosol]

700. Losartan-N2-glucuronide / Losartan-M7 diffusion extracellular to periplasm (LSTNM7tex)
   Losartan-N2-glucuronide / Losartan-M7 [extracellular space] ⇌ Losartan-N2-glucuronide / Losartan-M7 [periplasm]

701. Glucuronate transport in via proton symport Losartan-N2-glucuronide / Losartan-M7, periplasmatic (LSTNM7t2pp)
   H+ [periplasm] + Losartan-N2-glucuronide / Losartan-M7 [periplasm] → H+ [cytosol] + Losartan-N2-glucuronide / Losartan-M7 [cytosol]

702. beta-glucuronidase reaction product export Losartan, periplasmatic (LSTNtepp)
   Losartan [cytosol] → Losartan [periplasm]

703. Losartan diffusion extracellular to periplasm (LSTNtex)
   Losartan [extracellular space] ⇌ Losartan [periplasm]

704. Maltohexaose diffusion extracellular to periplasm (MALTHXtex)
   Maltohexaose [extracellular space] ⇌ Maltohexaose [periplasm]

705. maltohexaose transport via ABC system, periplasmatic (MALTHXabcpp)
   ATP [cytosol] + H2O [cytosol] + Maltohexaose [periplasm] → ADP [cytosol] + H+ [cytosol] + Maltohexaose [cytosol] + phosphate [cytosol]

706. maltotriose diffusion extracellular to periplasm (MALTTRtex)
   maltotriose [extracellular space] ⇌ maltotriose [periplasm]

707. Maltotriose transport via ABC system, periplasmatic (MALTTRabcpp), EC 3.6.3
   ATP [cytosol] + H2O [cytosol] + maltotriose [periplasm] → ADP [cytosol] + H+ [cytosol] + maltotriose [cytosol] + phosphate [cytosol]

708. Maltose diffusion extracellular to periplasm (MALTtex)
   Maltose [extracellular space] ⇌ Maltose [periplasm]

709. maltose transport via ABC system, periplasmatic (MALTabcpp), EC 3.6.3.19
   ATP [cytosol] + H2O [cytosol] + Maltose [periplasm] → ADP [cytosol] + H+ [cytosol] + Maltose [cytosol] + phosphate [cytosol]

710. maltose transport via PEP:Pyr PTS, periplasmatic (MALTptspp)
   Maltose [periplasm] + Phosphoenolpyruvate [cytosol] → Maltose 6-phosphate [cytosol] + Pyruvate [cytosol]

711. (S)-malate(2-) diffusion extracellular to periplasm (MAL_Ltex)
   L-malate [extracellular space] ⇌ L-malate [periplasm]

712. Malate transport via proton symport (2 H), periplasmatic (MALt2_2pp)
   2 H+ [periplasm] + L-malate [periplasm] → 2 H+ [cytosol] + L-malate [cytosol]

713. D-Mannose 6-phosphate diffusion extracellular to periplasm (MAN6Ptex)
   D-Mannose 6-phosphate [extracellular space] ⇌ D-Mannose 6-phosphate [periplasm]

714. Mannose-6-phosphate transport via phosphate antiport, periplasmatic (MAN6Pt6_2pp)
   D-Mannose 6-phosphate [periplasm] + 2 phosphate [cytosol] → D-Mannose 6-phosphate [cytosol] + 2 phosphate [periplasm]

715. mannotriose (beta-1,4) diffusion extracellular to periplasm (MANTRtex)
   mannotriose (beta-1,4) [extracellular space] ⇌ mannotriose (beta-1,4) [periplasm]

716. mannotriose transport via ABC transporter, periplasmatic (MANTRabcpp)
   ATP [cytosol] + H2O [cytosol] + mannotriose (beta-1,4) [periplasm] → ADP [cytosol] + H+ [cytosol] + mannotriose (beta-1,4) [cytosol] + phosphate [cytosol]

717. D-Mannose diffusion extracellular to periplasm (MANtex)
   D-Mannose [extracellular space] ⇌ D-Mannose [periplasm]

718. mannose transport via ABC transporter, periplasmatic (MANabcpp)
   ATP [cytosol] + H2O [cytosol] + D-Mannose [periplasm] → ADP [cytosol] + H+ [cytosol] + D-Mannose [cytosol] + phosphate [cytosol]

719. D-mannose transport via PEP:Pyr PTS, periplasmatic (MANptspp)
   D-Mannose [periplasm] + Phosphoenolpyruvate [cytosol] → D-Mannose 6-phosphate [cytosol] + Pyruvate [cytosol]

720. Midazolam-Glucuronide diffusion extracellular to periplasm (MDZGLCtex)
   Midazolam-Glucuronide [extracellular space] ⇌ Midazolam-Glucuronide [periplasm]

721. Glucuronate transport in via proton symport Midazolam-glucuronide, periplasmatic (MDZGLCt2pp)
   H+ [periplasm] + Midazolam-Glucuronide [periplasm] → H+ [cytosol] + Midazolam-Glucuronide [cytosol]

722. Midazolam Glucuronide diffusion extracellular to periplasm (MDZ_GLCtex)
   Midazolam Glucuronide [extracellular space] ⇌ Midazolam Glucuronide [periplasm]

723. Glucuronate transport in via proton symport Midazolam Glucuronide, periplasmatic (MDZ_GLCt2pp)
   H+ [periplasm] + Midazolam Glucuronide [periplasm] → H+ [cytosol] + Midazolam Glucuronide [cytosol]

724. beta-glucuronidase reaction product export Midazolam, periplasmatic (MDZtepp)
   Midazolam [cytosol] → Midazolam [periplasm]

725. Midazolam diffusion extracellular to periplasm (MDZtex)
   Midazolam [extracellular space] ⇌ Midazolam [periplasm]

726. Melibiose diffusion extracellular to periplasm (MELIBtex)
   Melibiose [extracellular space] ⇌ Melibiose [periplasm]

727. Melibiose transport in via symport, reversible, periplasmatic (MELIBt2rpp)
   H+ [periplasm] + Melibiose [periplasm] ⇌ H+ [cytosol] + Melibiose [cytosol]

728. methanol diffusion extracellular to periplasm (MEOHtex)
   methanol [extracellular space] ⇌ methanol [periplasm]

729. Methanol Diffusion, periplasmatic (MEOHt2pp)
   methanol [periplasm] ⇌ methanol [cytosol]

730. L-methionyl-L-alanine diffusion extracellular to periplasm (METALAtex)
   L-methionyl-L-alanine [extracellular space] ⇌ L-methionyl-L-alanine [periplasm]

731. L-methionyl-L-alanine transport via ABC system, periplasmatic (METALAabcpp)
   ATP [cytosol] + H2O [cytosol] + L-methionyl-L-alanine [periplasm] → ADP [cytosol] + H+ [cytosol] + L-methionyl-L-alanine [cytosol] + phosphate [cytosol]

732. L-methionine-R-sulfoxide diffusion extracellular to periplasm (METSOX_R_Ltex)
   L-methionine-R-sulfoxide [extracellular space] ⇌ L-methionine-R-sulfoxide [periplasm]

733. L-methionine R-oxide transport via ABC system, periplasmatic (METSOX2abcpp)
   ATP [cytosol] + H2O [cytosol] + L-methionine-R-sulfoxide [periplasm] → ADP [cytosol] + H+ [cytosol] + L-methionine-R-sulfoxide [cytosol] + phosphate [cytosol]

734. L-Methionine Sulfoxide diffusion extracellular to periplasm (METSOX_S_Ltex)
   L-Methionine Sulfoxide [extracellular space] ⇌ L-Methionine Sulfoxide [periplasm]

735. L-methionine S-oxide transport via ABC system, periplasmatic (METSOX1abcpp)
   ATP [cytosol] + H2O [cytosol] + L-Methionine Sulfoxide [periplasm] → ADP [cytosol] + H+ [cytosol] + L-Methionine Sulfoxide [cytosol] + phosphate [cytosol]

736. D-Methionine diffusion extracellular to periplasm (MET_Dtex)
   D-Methionine [extracellular space] ⇌ D-Methionine [periplasm]

737. D-methionine transport via ABC system, periplasmatic (METDabcpp)
   ATP [cytosol] + H2O [cytosol] + D-Methionine [periplasm] → ADP [cytosol] + H+ [cytosol] + D-Methionine [cytosol] + phosphate [cytosol]

738. L-methionine diffusion extracellular to periplasm (MET_Ltex)
   L-methionine [extracellular space] ⇌ L-methionine [periplasm]

739. L-methionine transport via ABC system, periplasmatic (METabcpp)
   ATP [cytosol] + H2O [cytosol] + L-methionine [periplasm] → ADP [cytosol] + H+ [cytosol] + L-methionine [cytosol] + phosphate [cytosol]

740. magnesium diffusion extracellular to periplasm (MG2tex)
   magnesium [extracellular space] ⇌ magnesium [periplasm]

741. magnesium transport via ABC system, periplasmatic (MG2abcpp)
   ATP [cytosol] + H2O [cytosol] + magnesium [periplasm] → ADP [cytosol] + H+ [cytosol] + magnesium [cytosol] + phosphate [cytosol]

742. magnesium transport in/out via permease (no H+), periplasmatic (MGt5pp)
   magnesium [cytosol] ⇌ magnesium [periplasm]

743. Misonidazole Glucuronide diffusion extracellular to periplasm (MISO_GLCtex)
   Misonidazole Glucuronide [extracellular space] ⇌ Misonidazole Glucuronide [periplasm]

744. Glucuronate transport in via proton symport Misonidazole Glucuronide, periplasmatic (MISO_GLCt2pp)
   H+ [periplasm] + Misonidazole Glucuronide [periplasm] → H+ [cytosol] + Misonidazole Glucuronide [cytosol]

745. beta-glucuronidase reaction product export Misonidazole, periplasmatic (MISOtepp)
   Misonidazole [cytosol] → Misonidazole [periplasm]

746. Misonidazole diffusion extracellular to periplasm (MISOtex)
   Misonidazole [extracellular space] ⇌ Misonidazole [periplasm]

747. Menaquinone Secretion/ Uptake (Menaquinone 8), periplasmatic (MK8tpp)
   Menaquinone 8 [cytosol] ⇌ Menaquinone 8 [periplasm]

748. Menaquinone 8 diffusion extracellular to periplasm (MQN8tex)
   Menaquinone 8 [extracellular space] ⇌ Menaquinone 8 [periplasm]

749. Mn2+ diffusion extracellular to periplasm (MN2tex)
   Mn2+ [extracellular space] ⇌ Mn2+ [periplasm]

750. manganese transport in via proton symport, periplasmatic (MNt2pp)
   H+ [periplasm] + Mn2+ [periplasm] → H+ [cytosol] + Mn2+ [cytosol]

751. D-Mannitol diffusion extracellular to periplasm (MNLtex)
   D-Mannitol [extracellular space] ⇌ D-Mannitol [periplasm]

752. mannitol transport via PEP:Pyr PTS, periplasmatic (MNLptspp)
   D-Mannitol [periplasm] + Phosphoenolpyruvate [cytosol] → D-Mannitol 1-phosphate [cytosol] + Pyruvate [cytosol]

753. 3-(n-Morpholino)Propanesulfonic Acid diffusion extracellular to periplasm (MOPStex)
   3-(n-Morpholino)Propanesulfonic Acid [extracellular space] ⇌ 3-(n-Morpholino)Propanesulfonic Acid [periplasm]

754. MOPS transport via ABC system, periplasmatic (MOPSabcpp)
   ATP [cytosol] + H2O [cytosol] + 3-(n-Morpholino)Propanesulfonic Acid [periplasm] → ADP [cytosol] + H+ [cytosol] + 3-(n-Morpholino)Propanesulfonic Acid [cytosol] + phosphate [cytosol]